Pathway: Metabolic pathways - Thermodesulfobium acidiphilum (part 4 of 5)
KEGG pathway taci01100
Organism: Thermodesulfobium acidiphilum (Prokaryotes > Bacteria > Thermodesulfobiota > Thermodesulfobium)
Derived from the reference map by orthology, which does not show that the pathway is active here.
Only part of this genome's gene assignments is listed here.

## Further reactions
S-Methyl-5-thio-D-ribose 1-phosphate <=> S-Methyl-5-thio-D-ribulose 1-phosphate (R04420, EC 5.3.1.23). Catalysed by methylthioribose-1-phosphate isomerase: TDSAC_1050.
2-Hydroxy-3-keto-5-methylthiopentenyl-1-phosphate <=> 1,2-Dihydroxy-5-(methylthio)pent-1-en-3-one. 2-Hydroxy-3-keto-5-methylthiopentenyl-1-phosphate + H2O <=> 1,2-Dihydroxy-5-(methylthio)pent-1-en-3-one + Orthophosphate (R07394, EC 3.1.3.87). Catalysed by 2-hydroxy-3-keto-5-methylthiopentenyl-1-phosphate phosphatase: TDSAC_0146.
Cobyrinate <=> Cob(II)yrinate a,c diamide. Cobyrinate + 2 L-Glutamine + 2 ATP + 2 H2O <=> Cob(II)yrinate a,c diamide + 2 L-Glutamate + 2 ADP + 2 Orthophosphate (R05815, EC 6.3.5.11). Catalysed by cobyrinic acid a,c-diamide synthase: TDSAC_0600.
trans-Anhydromevalonate 5-phosphate <=> Isopentenyl phosphate. trans-Anhydromevalonate 5-phosphate <=> Isopentenyl phosphate + CO2 (R12895, EC 4.1.1.126). Catalysed by flavin prenyltransferase: TDSAC_1456.
5-Aminopentanoate <=> 5-Oxopentanoate. 5-Aminopentanoate + 2-Oxoglutarate <=> 5-Oxopentanoate + L-Glutamate (R02274, EC 2.6.1.48). Catalysed by 4-aminobutyrate aminotransferase / (S)-3-amino-2-methylpropionate transaminase / 5-aminovalerate transaminase: TDSAC_0147.
L-2-Aminoadipate <=> 2-Oxoadipate. L-2-Aminoadipate + 2-Oxoglutarate <=> 2-Oxoadipate + L-Glutamate (R01939, EC 2.6.1.39). Catalysed by 2-aminoadipate transaminase: TDSAC_0775.
Hydrogenobyrinate <=> Hydrogenobyrinate a,c diamide. Hydrogenobyrinate + 2 L-Glutamine + 2 ATP + 2 H2O <=> Hydrogenobyrinate a,c diamide + 2 Orthophosphate + 2 L-Glutamate + 2 ADP (R05224, EC 6.3.5.9). Catalysed by cobyrinic acid a,c-diamide synthase: TDSAC_0600.
L-Serine <=> Hydroxypyruvate. L-Serine + Glyoxylate <=> Hydroxypyruvate + Glycine (R00588, EC 2.6.1.45). Catalysed by alanine-glyoxylate transaminase / serine-glyoxylate transaminase / serine-pyruvate transaminase: TDSAC_0255.
Hydroxypyruvate <=> D-Glycerate. D-Glycerate + NAD+ <=> Hydroxypyruvate + NADH + H+ (R01388, EC 1.1.1.26). Catalysed by glyoxylate reductase: TDSAC_0926.
D-Glycerate <=> 2-Phospho-D-glycerate. D-Glycerate + ATP <=> 2-Phospho-D-glycerate + ADP (R08572, EC 2.7.1.165). Catalysed by glycerate 2-kinase: TDSAC_0343.
alpha-D-Glucose 6-phosphate <=> beta-D-Glucose 6-phosphate (R02739, EC 5.3.1.9). Catalysed by glucose/mannose-6-phosphate isomerase: TDSAC_0728.
L-Glutamate <=> L-Glutamyl-tRNA(Glu). tRNA(Glu) + L-Glutamate + ATP <=> L-Glutamyl-tRNA(Glu) + Diphosphate + AMP (R05578, EC 6.1.1.17, 6.1.1.24). Catalysed by glutamyl-tRNA synthetase: TDSAC_0305.
D-Ribulose 1,5-bisphosphate <=> 2-Phosphoglycolate + 3-Phospho-D-glycerate. D-Ribulose 1,5-bisphosphate + Oxygen <=> 3-Phospho-D-glycerate + 2-Phosphoglycolate (R03140, EC 4.1.1.39). Catalysed by ribulose-bisphosphate carboxylase large chain: TDSAC_0401.
2-Phosphoglycolate <=> Glycolate. 2-Phosphoglycolate + H2O <=> Glycolate + Orthophosphate (R01334, EC 3.1.3.18). Catalysed by phosphoglycolate phosphatase: TDSAC_0825.
Glycolate + Oxygen <=> Glyoxylate + Hydrogen peroxide (R00475, EC 1.1.3.15). Catalysed by glycolate dehydrogenase FAD-linked subunit: TDSAC_0050, TDSAC_0995, TDSAC_1402, TDSAC_1404; glycolate dehydrogenase iron-sulfur subunit: TDSAC_1403.
Glyoxylate + L-Glutamate <=> 2-Oxoglutarate + Glycine. Glycine + 2-Oxoglutarate <=> Glyoxylate + L-Glutamate (R00372, EC 2.6.1.44, 2.6.1.-). Catalysed by alanine-glyoxylate transaminase / serine-glyoxylate transaminase / serine-pyruvate transaminase: TDSAC_0255; 2-aminoadipate transaminase: TDSAC_0775.
Glyoxylate <=> Glycine. L-Alanine + Glyoxylate <=> Pyruvate + Glycine (R00369, EC 2.6.1.44, 2.6.1.-). Catalysed by alanine-glyoxylate transaminase / serine-glyoxylate transaminase / serine-pyruvate transaminase: TDSAC_0255; 2-aminoadipate transaminase: TDSAC_0775.
Hydroxypyruvate <=> D-Glycerate. D-Glycerate + NADP+ <=> Hydroxypyruvate + NADPH + H+ (R01392, EC 1.1.1.79). Catalysed by glyoxylate/succinic semialdehyde reductase: TDSAC_0791.
Uridine <=> alpha-D-Ribose 1-phosphate. Uridine + Orthophosphate <=> Uracil + alpha-D-Ribose 1-phosphate (R01876, EC 2.4.2.2). Catalysed by pyrimidine-nucleoside phosphorylase: TDSAC_1225.
Demethylmenaquinol <=> Menaquinol. Demethylmenaquinol + S-Adenosyl-L-methionine <=> Menaquinol + S-Adenosyl-L-homocysteine (R09736, EC 2.1.1.163). Catalysed by demethylmenaquinone methyltransferase / 2-methoxy-6-polyprenyl-1,4-benzoquinol methylase: TDSAC_1405.
4-Hydroxybenzoate + all-trans-Polyprenyl diphosphate <=> 4-Hydroxy-3-polyprenylbenzoate. all-trans-Polyprenyl diphosphate + 4-Hydroxybenzoate <=> 4-Hydroxy-3-polyprenylbenzoate + Diphosphate (R05000, EC 2.5.1.39). Catalysed by 4-hydroxybenzoate polyprenyltransferase: TDSAC_1457.
4-Hydroxy-3-polyprenylbenzoate <=> 2-Polyprenylphenol. 2-Polyprenylphenol + CO2 <=> 4-Hydroxy-3-polyprenylbenzoate (R04985, EC 4.1.1.98). Catalysed by 4-hydroxy-3-polyprenylbenzoate decarboxylase: TDSAC_1458; flavin prenyltransferase: TDSAC_1456.
2-Methoxy-6-all-trans-polyprenyl-1,4-benzoquinol <=> 5-Methoxy-2-methyl-3-(all-trans-polyprenyl)benzene-1,4-diol. S-Adenosyl-L-methionine + 2-Methoxy-6-all-trans-polyprenyl-1,4-benzoquinol <=> S-Adenosyl-L-homocysteine + 5-Methoxy-2-methyl-3-(all-trans-polyprenyl)benzene-1,4-diol (R09737, EC 2.1.1.201). Catalysed by demethylmenaquinone methyltransferase / 2-methoxy-6-polyprenyl-1,4-benzoquinol methylase: TDSAC_1405.
L-Homocysteine <=> L-Methionine. 5-Methyltetrahydropteroyltri-L-glutamate + L-Homocysteine <=> Tetrahydropteroyltri-L-glutamate + L-Methionine (R04405, EC 2.1.1.14). Catalysed by 5-methyltetrahydropteroyltriglutamate--homocysteine methyltransferase: TDSAC_1350.
Phenylacetic acid <=> Phenylacetyl-CoA. ATP + Phenylacetic acid + CoA <=> AMP + Diphosphate + Phenylacetyl-CoA (R02539, EC 6.2.1.30). Catalysed by phenylacetate-CoA ligase: TDSAC_1427, TDSAC_1431, TDSAC_1575.
L-Leucine <=> 4-Methyl-2-oxopentanoate. L-Leucine + 2-Oxoglutarate <=> 4-Methyl-2-oxopentanoate + L-Glutamate (R01090, EC 2.6.1.42). Catalysed by branched-chain amino acid aminotransferase: TDSAC_0834.
Oxaloacetate <=> L-Aspartate. L-Aspartate + 2-Oxoglutarate <=> Oxaloacetate + L-Glutamate (R00355, EC 2.6.1.1). Catalysed by aspartate aminotransferase: TDSAC_0814.
Coenzyme M 7-mercaptoheptanoylthreonine-phosphate heterodisulfide <=> Coenzyme B + Coenzyme M. Coenzyme B + Coenzyme M + 2 Oxidized ferredoxin <=> Coenzyme M 7-mercaptoheptanoylthreonine-phosphate heterodisulfide + 2 Reduced ferredoxin + 2 H+ (R11931, EC 1.8.7.3). Catalysed by heterodisulfide reductase subunit A2: TDSAC_0440, TDSAC_0441, TDSAC_1310; heterodisulfide reductase subunit B2: TDSAC_1307; heterodisulfide reductase subunit C2: TDSAC_0438, TDSAC_1308.
Coenzyme M 7-mercaptoheptanoylthreonine-phosphate heterodisulfide <=> Coenzyme B + Coenzyme M. Coenzyme B + Coenzyme M + 2 Coenzyme F420 + 2 Reduced ferredoxin + 2 H+ <=> Coenzyme M 7-mercaptoheptanoylthreonine-phosphate heterodisulfide + 2 Reduced coenzyme F420 + 2 Oxidized ferredoxin (R11928, EC 1.8.98.4). Catalysed by heterodisulfide reductase subunit A2: TDSAC_0440, TDSAC_0441, TDSAC_1310; heterodisulfide reductase subunit B2: TDSAC_1307; heterodisulfide reductase subunit C2: TDSAC_0438, TDSAC_1308.
Coenzyme M 7-mercaptoheptanoylthreonine-phosphate heterodisulfide <=> Coenzyme B + Coenzyme M. Coenzyme B + Coenzyme M + 2 Reduced ferredoxin + 2 H+ <=> Coenzyme M 7-mercaptoheptanoylthreonine-phosphate heterodisulfide + 2 Oxidized ferredoxin + 2 Hydrogen (R11943, EC 1.8.98.5). Catalysed by heterodisulfide reductase subunit A2: TDSAC_0440, TDSAC_0441, TDSAC_1310; heterodisulfide reductase subunit B2: TDSAC_1307; heterodisulfide reductase subunit C2: TDSAC_0438, TDSAC_1308; F420-non-reducing hydrogenase large subunit: TDSAC_1304; F420-non-reducing hydrogenase iron-sulfur subunit: TDSAC_0442, TDSAC_1306; F420-non-reducing hydrogenase small subunit: TDSAC_1305.
Coenzyme M 7-mercaptoheptanoylthreonine-phosphate heterodisulfide <=> Coenzyme B + Coenzyme M. Coenzyme B + Coenzyme M + 2 Reduced ferredoxin + 2 CO2 + 2 H+ <=> Coenzyme M 7-mercaptoheptanoylthreonine-phosphate heterodisulfide + 2 Oxidized ferredoxin + 2 Formate (R11944, EC 1.8.98.6). Catalysed by heterodisulfide reductase subunit A2: TDSAC_0440, TDSAC_0441, TDSAC_1310; heterodisulfide reductase subunit B2: TDSAC_1307; heterodisulfide reductase subunit C2: TDSAC_0438, TDSAC_1308; F420-non-reducing hydrogenase iron-sulfur subunit: TDSAC_0442, TDSAC_1306.
Anthraniloyl-CoA <=> 2-Methylquinolin-4-ol. Anthraniloyl-CoA + 2 Malonyl-CoA <=> 2-Methylquinolin-4-ol + 3 CO2 + 3 CoA (R12049, EC 2.3.1.-). Catalysed by acyl carrier protein: TDSAC_1408.
Indoleglycerol phosphate <=> Indole. Indoleglycerol phosphate <=> Indole + D-Glyceraldehyde 3-phosphate (R02340, EC 4.2.1.20). Catalysed by tryptophan synthase alpha chain: TDSAC_1797; tryptophan synthase beta chain: TDSAC_1796; tryptophan synthase beta chain: TDSAC_0425.
Nitrogen <=> Ammonia. 16 ATP + Nitrogen + 8 Reduced ferredoxin + 8 H+ + 16 H2O <=> 16 Orthophosphate + 16 ADP + 8 Oxidized ferredoxin + 2 Ammonia + Hydrogen (R05185, EC 1.18.6.1). Catalysed by nitrogenase iron protein NifH: TDSAC_1033.
Acetate <=> Acetyl-CoA. ATP + Acetate + CoA <=> AMP + Diphosphate + Acetyl-CoA (R00235, EC 6.2.1.1). Catalysed by acetyl-CoA synthetase: TDSAC_0096, TDSAC_0840, TDSAC_1233, TDSAC_1607.
D-Glucose 1-phosphate <=> UDP-glucose. UTP + D-Glucose 1-phosphate <=> Diphosphate + UDP-glucose (R00289, EC 2.7.7.9). Catalysed by UTP--glucose-1-phosphate uridylyltransferase: TDSAC_1165.
O-Phospho-4-hydroxy-L-threonine <=> 2-Amino-3-oxo-4-phosphonooxybutyrate. O-Phospho-4-hydroxy-L-threonine + NAD+ <=> 2-Amino-3-oxo-4-phosphonooxybutyrate + NADH + H+ (R05681, EC 1.1.1.262). Catalysed by 4-hydroxythreonine-4-phosphate dehydrogenase: TDSAC_1187.
2-Amino-3-oxo-4-phosphonooxybutyrate <=> 3-Amino-2-oxopropyl phosphate. 2-Amino-3-oxo-4-phosphonooxybutyrate <=> 3-Amino-2-oxopropyl phosphate + CO2 (R07406, EC 1.1.1.262). Catalysed by 4-hydroxythreonine-4-phosphate dehydrogenase: TDSAC_1187.
3-Amino-2-oxopropyl phosphate <=> Pyridoxine phosphate. 3-Amino-2-oxopropyl phosphate + 1-Deoxy-D-xylulose 5-phosphate <=> Pyridoxine phosphate + Orthophosphate + 2 H2O (R05838, EC 2.6.99.2). Catalysed by pyridoxine 5-phosphate synthase: TDSAC_1071.
D-Glyceraldehyde 3-phosphate <=> 3-Phospho-D-glycerate. D-Glyceraldehyde 3-phosphate + NADP+ + H2O <=> 3-Phospho-D-glycerate + NADPH + H+ (R01058, EC 1.2.1.9). Catalysed by glyceraldehyde-3-phosphate dehydrogenase (NADP+): TDSAC_0980.
L-Threonine <=> 2-Oxobutanoate. L-Threonine <=> 2-Oxobutanoate + Ammonia (R00996, EC 4.3.1.19). Catalysed by threonine dehydratase: TDSAC_1246.
7,8-Dihydroneopterin 3'-triphosphate <=> 6-Pyruvoyltetrahydropterin. 7,8-Dihydroneopterin 3'-triphosphate <=> 6-Pyruvoyltetrahydropterin + Triphosphate (R04286, EC 4.2.3.12). Catalysed by 6-pyruvoyltetrahydropterin/6-carboxytetrahydropterin synthase: TDSAC_0877, TDSAC_1450.
Ammonia <=> L-Glutamine. ATP + L-Glutamate + Ammonia <=> ADP + Orthophosphate + L-Glutamine (R00253, EC 6.3.1.2). Catalysed by glutamine synthetase: TDSAC_1070.
D-Glyceraldehyde <=> D-Glycerate. D-Glyceraldehyde + H2O + Oxidized ferredoxin <=> D-Glycerate + H+ + Reduced ferredoxin (R08571, EC 1.2.7.5). Catalysed by aldehyde:ferredoxin oxidoreductase: TDSAC_0801, TDSAC_0906, TDSAC_1671.
GTP <=> (8S)-3',8-Cyclo-7,8-dihydroguanosine 5'-triphosphate. GTP + S-Adenosyl-L-methionine + Reduced acceptor <=> (8S)-3',8-Cyclo-7,8-dihydroguanosine 5'-triphosphate + 5'-Deoxyadenosine + L-Methionine + Acceptor (R09394, EC 4.1.99.22). Catalysed by GTP 3',8-cyclase: TDSAC_0892.
(8S)-3',8-Cyclo-7,8-dihydroguanosine 5'-triphosphate <=> Precursor Z. (8S)-3',8-Cyclo-7,8-dihydroguanosine 5'-triphosphate + H2O <=> Precursor Z + Diphosphate (R11372, EC 4.6.1.17). Catalysed by cyclic pyranopterin monophosphate synthase: TDSAC_0893.
Adenylated molybdopterin <=> Molybdoenzyme molybdenum cofactor. Adenylated molybdopterin + Molybdate <=> Molybdoenzyme molybdenum cofactor + AMP + H2O (R09735, EC 2.10.1.1). Catalysed by molybdopterin molybdotransferase: TDSAC_0890, TDSAC_0891, TDSAC_0895, TDSAC_1759.
L-Serine <=> Pyruvate. L-Serine <=> Pyruvate + Ammonia (R00220, EC 4.3.1.17, 4.3.1.19). Catalysed by L-serine dehydratase: TDSAC_1244, TDSAC_1245; threonine dehydratase: TDSAC_1246.
8-Amino-7-(carboxyamino)nonanoate <=> Dethiobiotin. 8-Amino-7-(carboxyamino)nonanoate + ATP <=> Dethiobiotin + ADP + Orthophosphate (R12934, EC 6.3.3.3). Catalysed by dethiobiotin synthetase: TDSAC_1780.
Decaprenol phosphate + UDP-N-acetyl-D-glucosamine <=> GlcNAc-pyrophosphoryldecaprenol. UDP-N-acetyl-D-glucosamine + Decaprenol phosphate <=> UMP + GlcNAc-pyrophosphoryldecaprenol (R12075, EC 2.7.8.35). Catalysed by UDP-GlcNAc:undecaprenyl-phosphate/decaprenyl-phosphate GlcNAc-1-phosphate transferase: TDSAC_0556.
1D-myo-Inositol 3-phosphate <=> myo-Inositol. 1D-myo-Inositol 3-phosphate + H2O <=> myo-Inositol + Orthophosphate (R01187, EC 3.1.3.25). Catalysed by myo-inositol-1(or 4)-monophosphatase: TDSAC_0902.
Adenylyl sulfate <=> 3'-Phosphoadenylyl sulfate. ATP + Adenylyl sulfate <=> ADP + 3'-Phosphoadenylyl sulfate (R00509, EC 2.7.1.25). Catalysed by adenylylsulfate kinase: TDSAC_0152.
UDP-alpha-D-galactose <=> UDP-glucose. UDP-glucose <=> UDP-alpha-D-galactose (R00291, EC 5.1.3.2). Catalysed by UDP-glucose 4-epimerase: TDSAC_0282, TDSAC_1014.
1-Acyl-sn-glycerol 3-phosphate <=> Phosphatidate. Phosphatidate + CoA <=> 1-Acyl-sn-glycerol 3-phosphate + Acyl-CoA (R02241, EC 2.3.1.51). Catalysed by 1-acyl-sn-glycerol-3-phosphate acyltransferase: TDSAC_0356.
(S)-1-Pyrroline-5-carboxylate <=> L-Proline. L-Proline + NAD+ <=> (S)-1-Pyrroline-5-carboxylate + NADH + H+ (R01248, EC 1.5.1.2). Catalysed by pyrroline-5-carboxylate reductase: TDSAC_1055.
4-Aminobutanoate <=> Succinate semialdehyde. 4-Aminobutanoate + 2-Oxoglutarate <=> Succinate semialdehyde + L-Glutamate (R01648, EC 2.6.1.19). Catalysed by 4-aminobutyrate aminotransferase / (S)-3-amino-2-methylpropionate transaminase / 5-aminovalerate transaminase: TDSAC_0147.
Phosphatidate <=> CDP-diacylglycerol. CTP + Phosphatidate <=> Diphosphate + CDP-diacylglycerol (R01799, EC 2.7.7.41). Catalysed by phosphatidate cytidylyltransferase: TDSAC_0682.
L-Arogenate <=> L-Phenylalanine. L-Arogenate <=> L-Phenylalanine + H2O + CO2 (R00691, EC 4.2.1.51). Catalysed by prephenate dehydratase: TDSAC_1615.
Ubiquinone + NADH + H+ => Ubiquinol + NAD+. Ubiquinone + NADH + H+ + 4 H+ <=> Ubiquinol + NAD+ + 4 H+ (R11945, EC 7.1.1.2). Catalysed by NADH-quinone oxidoreductase subunit A: TDSAC_1709; NADH-quinone oxidoreductase subunit C: TDSAC_1708; NADH-quinone oxidoreductase subunit D: TDSAC_1711; NADH-quinone oxidoreductase subunit H: TDSAC_1707; NADH-quinone oxidoreductase subunit J: TDSAC_1706; NADH-quinone oxidoreductase subunit K: TDSAC_1705; NADH-quinone oxidoreductase subunit M: TDSAC_1700; NADH-quinone oxidoreductase subunit N: TDSAC_1699; NADH dehydrogenase (ubiquinone) Fe-S protein 7: TDSAC_1712.
D-Ribose 5-phosphate <=> 5-Phospho-alpha-D-ribose 1-diphosphate. ATP + D-Ribose 5-phosphate <=> AMP + 5-Phospho-alpha-D-ribose 1-diphosphate (R01049, EC 2.7.6.1). Catalysed by ribose-phosphate pyrophosphokinase: TDSAC_0236.
2-Oxoadipate <=> Glutaryl-CoA. 2-Oxoadipate + CoA + NAD+ <=> Glutaryl-CoA + CO2 + NADH + H+ (R01933, EC 1.2.1.-). Catalysed by dihydrolipoyl dehydrogenase: TDSAC_1121.
Malonyl-[acyl-carrier protein] + Hexadecanoyl-[acp] <=> 3-Oxostearoyl-[acp]. Hexadecanoyl-[acp] + Malonyl-[acyl-carrier protein] <=> 3-Oxostearoyl-[acp] + Acyl-carrier protein + CO2 (R07762, EC 2.3.1.179). Catalysed by 3-oxoacyl-[acyl-carrier-protein] synthase II: TDSAC_1406.
3-Oxostearoyl-[acp] <=> (3R)-3-Hydroxyoctadecanoyl-[acyl-carrier protein]. 3-Oxostearoyl-[acp] + NADPH + H+ <=> (3R)-3-Hydroxyoctadecanoyl-[acyl-carrier protein] + NADP+ (R07763, EC 1.1.1.100). Catalysed by 3-oxoacyl-[acyl-carrier protein] reductase: TDSAC_1409.
(3R)-3-Hydroxyoctadecanoyl-[acyl-carrier protein] <=> (2E)-Octadecenoyl-[acp]. (3R)-3-Hydroxyoctadecanoyl-[acyl-carrier protein] <=> (2E)-Octadecenoyl-[acp] + H2O (R07764, EC 2.3.1.-, 4.2.1.-). Catalysed by 3-hydroxyacyl-[acyl-carrier-protein] dehydratase: TDSAC_0060.
(2E)-Octadecenoyl-[acp] <=> Octadecanoyl-[acyl-carrier protein]. (2E)-Octadecenoyl-[acp] + NADH + H+ <=> Octadecanoyl-[acyl-carrier protein] + NAD+ (R07765, EC 1.3.1.9). Catalysed by enoyl-[acyl-carrier protein] reductase I: TDSAC_1647.
Retinol <=> Retinal. Retinol + NAD+ <=> Retinal + NADH + H+ (R02124, EC 1.1.1.1). Catalysed by alcohol dehydrogenase, propanol-preferring: TDSAC_0991.
CoA <=> Acyl-carrier protein. CoA + Apo-[acyl-carrier protein] <=> Adenosine 3',5'-bisphosphate + Acyl-carrier protein (R01625, EC 2.7.8.7). Catalysed by holo-[acyl-carrier protein] synthase: TDSAC_0274.
Pantetheine 4'-phosphate <=> Dephospho-CoA. Dephospho-CoA + H2O <=> Pantetheine 4'-phosphate + AMP (R03036, EC 3.6.1.9). Catalysed by nucleoside triphosphate diphosphatase: TDSAC_0458.
3-Oxopropanoate <=> beta-Alanine. beta-Alanine + 2-Oxoglutarate <=> 3-Oxopropanoate + L-Glutamate (R00908, EC 2.6.1.19). Catalysed by 4-aminobutyrate aminotransferase / (S)-3-amino-2-methylpropionate transaminase / 5-aminovalerate transaminase: TDSAC_0147.
Fumarate <=> L-Aspartate. L-Aspartate <=> Fumarate + Ammonia (R00490, EC 4.3.1.1). Catalysed by aspartate ammonia-lyase: TDSAC_1036.
L-Glutamate <=> L-Glutamine. L-Glutamine + H2O <=> L-Glutamate + Ammonia (R00256, EC 6.3.5.5). Catalysed by carbamoyl-phosphate synthase large subunit: TDSAC_0697; carbamoyl-phosphate synthase small subunit: TDSAC_0696.
2-Oxoglutaramate <=> 2-Oxoglutarate. 2-Oxoglutaramate + H2O <=> 2-Oxoglutarate + Ammonia (R00269, EC 3.5.1.3). Catalysed by omega-amidase: TDSAC_0311.
L-Glutamate <=> D-Glutamate (R00260, EC 5.1.1.3). Catalysed by glutamate racemase: TDSAC_1150.
2-Oxoglutarate <=> L-Glutamate. 2 L-Glutamate + NADP+ <=> L-Glutamine + 2-Oxoglutarate + NADPH + H+ (R00114, EC 1.4.1.13). Catalysed by glutamate synthase (NADPH) large chain: TDSAC_0103; glutamate synthase (NADPH) small chain: TDSAC_0104.
L-Glutamate <=> (S)-1-Pyrroline-5-carboxylate. (S)-1-Pyrroline-5-carboxylate + NAD+ + 2 H2O <=> L-Glutamate + NADH + H+ (R00707, EC 1.2.1.88). Catalysed by 1-pyrroline-5-carboxylate dehydrogenase: TDSAC_0670.
2-Oxoglutarate <=> L-Glutamate. L-Glutamate + NAD+ + H2O <=> 2-Oxoglutarate + Ammonia + NADH + H+ (R00243, EC 1.4.1.2, 1.4.1.3). Catalysed by glutamate dehydrogenase (NAD(P)+): TDSAC_0829; glutamate dehydrogenase: TDSAC_1242.
Glyoxylate <=> Glycolate. Glycolate + NADP+ <=> Glyoxylate + NADPH + H+ (R00465, EC 1.1.1.79). Catalysed by glyoxylate/succinic semialdehyde reductase: TDSAC_0791.
(4R)-4-Hydroxy-2-oxoglutarate <=> L-erythro-4-Hydroxyglutamate. L-erythro-4-Hydroxyglutamate + 2-Oxoglutarate <=> (4R)-4-Hydroxy-2-oxoglutarate + L-Glutamate (R05052, EC 2.6.1.1). Catalysed by aspartate aminotransferase: TDSAC_0814.
L-erythro-4-Hydroxyglutamate <=> L-1-Pyrroline-3-hydroxy-5-carboxylate. L-1-Pyrroline-3-hydroxy-5-carboxylate + NAD+ + 2 H2O <=> L-erythro-4-Hydroxyglutamate + NADH + H+ (R04444, EC 1.2.1.88). Catalysed by 1-pyrroline-5-carboxylate dehydrogenase: TDSAC_0670.
L-erythro-4-Hydroxyglutamate <=> L-1-Pyrroline-3-hydroxy-5-carboxylate. L-1-Pyrroline-3-hydroxy-5-carboxylate + NADP+ + 2 H2O <=> L-erythro-4-Hydroxyglutamate + NADPH + H+ (R04445, EC 1.2.1.88). Catalysed by 1-pyrroline-5-carboxylate dehydrogenase: TDSAC_0670.
L-erythro-4-Hydroxyglutamate <=> L-4-Hydroxyglutamate semialdehyde. L-erythro-4-Hydroxyglutamate + NADH + H+ <=> L-4-Hydroxyglutamate semialdehyde + NAD+ + H2O (R05051, EC 1.2.1.88). Catalysed by 1-pyrroline-5-carboxylate dehydrogenase: TDSAC_0670.
Glyoxylate <=> Glycolate. Glycolate + Acceptor <=> Glyoxylate + Reduced acceptor (R00476, EC 1.1.99.14). Catalysed by glycolate dehydrogenase FAD-linked subunit: TDSAC_0050, TDSAC_0995, TDSAC_1402, TDSAC_1404; glycolate dehydrogenase iron-sulfur subunit: TDSAC_1403.
L-Serine + Glyoxylate <=> Glycine + Hydroxypyruvate. L-Serine + Pyruvate <=> Hydroxypyruvate + L-Alanine (R00585, EC 2.6.1.51). Catalysed by alanine-glyoxylate transaminase / serine-glyoxylate transaminase / serine-pyruvate transaminase: TDSAC_0255.
Ammonia <=> Hydroxylamine. Ammonia + NAD+ + H2O <=> Hydroxylamine + NADH + H+ (R00143, EC 1.7.99.1). Catalysed by hydroxylamine reductase: TDSAC_1557.
Acetate <=> Acetyl-CoA. ATP + Acetate + CoA <=> ADP + Acetyl-CoA + Orthophosphate (R00229, EC 6.2.1.13). Catalysed by acetate---CoA ligase (ADP-forming): TDSAC_0337, TDSAC_1401.
Acetate <=> Acetyl adenylate. ATP + Acetate <=> Diphosphate + Acetyl adenylate (R00316, EC 6.2.1.1). Catalysed by acetyl-CoA synthetase: TDSAC_0096, TDSAC_0840, TDSAC_1233, TDSAC_1607.
Acetyl adenylate <=> Acetyl-CoA. Acetyl adenylate + CoA <=> AMP + Acetyl-CoA (R00236, EC 6.2.1.1). Catalysed by acetyl-CoA synthetase: TDSAC_0096, TDSAC_0840, TDSAC_1233, TDSAC_1607.
Acetyl phosphate <=> Acetate. Acetyl phosphate + H2O <=> Acetate + Orthophosphate (R00317, EC 3.6.1.7). Catalysed by acylphosphatase: TDSAC_1762.
L-Cysteate <=> 3-Sulfopyruvate. L-Cysteate + 2-Oxoglutarate <=> 3-Sulfopyruvate + L-Glutamate (R02433, EC 2.6.1.1). Catalysed by aspartate aminotransferase: TDSAC_0814.
D-Alanine <=> D-Alanyl-D-alanine. ATP + 2 D-Alanine <=> ADP + Orthophosphate + D-Alanyl-D-alanine (R01150, EC 6.3.2.4). Catalysed by D-alanine-D-alanine ligase: TDSAC_0635.
3-Sulfinylpyruvate <=> 3-Sulfino-L-alanine. 3-Sulfino-L-alanine + 2-Oxoglutarate <=> 3-Sulfinylpyruvate + L-Glutamate (R02619, EC 2.6.1.1). Catalysed by aspartate aminotransferase: TDSAC_0814.
L-Cysteine + [Enzyme]-cysteine <=> [Enzyme]-S-sulfanylcysteine. [Enzyme]-cysteine + L-Cysteine <=> [Enzyme]-S-sulfanylcysteine + L-Alanine (R07460, EC 2.8.1.7). Catalysed by cysteine desulfurase: TDSAC_0201, TDSAC_1082.
Mercaptopyruvate <=> L-Cysteine. L-Cysteine + 2-Oxoglutarate <=> Mercaptopyruvate + Glutamate (R00896, EC 2.6.1.1). Catalysed by aspartate aminotransferase: TDSAC_0814.
Methylglyoxal <=> Hydroxyacetone. Methylglyoxal + NADH + H+ <=> Hydroxyacetone + NAD+ (R10718, EC 1.1.1.-). Catalysed by methylglyoxal reductase: TDSAC_0527.
Phosphoenolpyruvate <=> Pyruvate. Nucleoside triphosphate + Pyruvate <=> NDP + Phosphoenolpyruvate (R02320, EC 2.7.1.40). Catalysed by pyruvate kinase: TDSAC_1194.
Oxaloacetate <=> L-Aspartate. L-Aspartate + H2O + Oxygen <=> Oxaloacetate + Ammonia + Hydrogen peroxide (R00357, EC 1.4.3.16). Catalysed by L-aspartate oxidase: TDSAC_1680.
Glyoxylate <=> Glycolate. Glycolate + NAD+ <=> Glyoxylate + NADH + H+ (R00717, EC 1.1.1.26). Catalysed by glyoxylate reductase: TDSAC_0926.
2-Oxoglutarate <=> Succinyl-CoA. 2-Oxoglutarate + CoA + NAD+ <=> Succinyl-CoA + CO2 + NADH + H+ (R08549, EC 1.2.1.105). Catalysed by dihydrolipoyl dehydrogenase: TDSAC_1121.
5'-Methylthioadenosine <=> 5'-S-Methyl-5'-thioinosine. 5'-Methylthioadenosine + H2O <=> 5'-S-Methyl-5'-thioinosine + Ammonia (R09660, EC 3.5.4.31). Catalysed by 5-methylthioadenosine/S-adenosylhomocysteine deaminase: TDSAC_0298.
(S)-3-Hydroxyisobutyrate <=> (S)-Methylmalonate semialdehyde. (S)-3-Hydroxyisobutyrate + NAD+ <=> (S)-Methylmalonate semialdehyde + NADH + H+ (R05066, EC 1.1.1.31). Catalysed by 3-hydroxyisobutyrate dehydrogenase: TDSAC_1361.
(S)-Methylmalonate semialdehyde <=> L-3-Aminoisobutanoate. L-3-Aminoisobutanoate + 2-Oxoglutarate <=> (S)-Methylmalonate semialdehyde + L-Glutamate (R04188, EC 2.6.1.22). Catalysed by 4-aminobutyrate aminotransferase / (S)-3-amino-2-methylpropionate transaminase / 5-aminovalerate transaminase: TDSAC_0147.
(S)-4-Hydroxymandelate <=> 4-Hydroxyphenylglyoxylate. (S)-4-Hydroxymandelate + Oxygen <=> 4-Hydroxyphenylglyoxylate + Hydrogen peroxide (R06633, EC 1.1.3.46). Catalysed by 4-hydroxymandelate oxidase: TDSAC_1603.
Itaconate <=> Itaconyl-CoA. ATP + Itaconate + CoA <=> ADP + Orthophosphate + Itaconyl-CoA (R02404, EC 6.2.1.5). Catalysed by succinyl-CoA synthetase alpha subunit: TDSAC_0770; succinyl-CoA synthetase beta subunit: TDSAC_0769.
GTP <=> GMP. GTP + H2O <=> GMP + Diphosphate (R00426, EC 3.6.1.9). Catalysed by nucleoside triphosphate diphosphatase: TDSAC_0458.
GTP <=> Guanosine 3'-diphosphate 5'-triphosphate. ATP + GTP <=> AMP + Guanosine 3'-diphosphate 5'-triphosphate (R00429, EC 2.7.6.5). Catalysed by GTP diphosphokinase / guanosine-3',5'-bis(diphosphate) 3'-diphosphatase: TDSAC_0190.
Guanosine 3'-diphosphate 5'-triphosphate <=> Guanosine 3',5'-bis(diphosphate). Guanosine 3'-diphosphate 5'-triphosphate + H2O <=> Guanosine 3',5'-bis(diphosphate) + Orthophosphate (R03409, EC 3.6.1.11, 3.6.1.40). Catalysed by exopolyphosphatase / guanosine-5'-triphosphate,3'-diphosphate pyrophosphatase: TDSAC_0321, TDSAC_0323.
Guanosine 3',5'-bis(diphosphate) <=> GDP. Guanosine 3',5'-bis(diphosphate) + H2O <=> GDP + Diphosphate (R00336, EC 3.1.7.2). Catalysed by GTP diphosphokinase / guanosine-3',5'-bis(diphosphate) 3'-diphosphatase: TDSAC_0190.
GDP <=> GTP. GTP + Pyruvate <=> GDP + Phosphoenolpyruvate (R00430, EC 2.7.1.40). Catalysed by pyruvate kinase: TDSAC_1194.
GMP <=> Guanosine. ATP + Guanosine <=> ADP + GMP (R01228, EC 2.7.1.73). Catalysed by nucleoside kinase: TDSAC_0711.
Guanine <=> GMP. GMP + Diphosphate <=> Guanine + 5-Phospho-alpha-D-ribose 1-diphosphate (R01229, EC 2.4.2.8). Catalysed by hypoxanthine phosphoribosyltransferase: TDSAC_0701.
Xanthine <=> Xanthosine 5'-phosphate. Xanthosine 5'-phosphate + Diphosphate <=> Xanthine + 5-Phospho-alpha-D-ribose 1-diphosphate (R02142, EC 2.4.2.8). Catalysed by hypoxanthine phosphoribosyltransferase: TDSAC_0701.
Xanthosine 5'-phosphate <=> Xanthosine. Xanthosine 5'-phosphate + H2O <=> Xanthosine + Orthophosphate (R02719, EC 3.1.3.5). Catalysed by 5'/3'-nucleotidase: TDSAC_1228.
Xanthosine <=> Xanthine. Xanthosine + Orthophosphate <=> Xanthine + alpha-D-Ribose 1-phosphate (R02297, EC 2.4.2.1). Catalysed by purine-nucleoside phosphorylase: TDSAC_1052.
dGTP <=> dGMP. dGTP + H2O <=> dGMP + Diphosphate (R01855, EC 3.6.1.-). Catalysed by XTP/dITP diphosphohydrolase: TDSAC_1128.
dGTP <=> Deoxyguanosine. dGTP + H2O <=> Deoxyguanosine + Triphosphate (R01856, EC 3.1.5.1). Catalysed by dGTPase: TDSAC_1468.
Deoxyguanosine <=> dGMP. dGMP + H2O <=> Deoxyguanosine + Orthophosphate (R01968, EC 3.1.3.5). Catalysed by 5'/3'-nucleotidase: TDSAC_1228.
Deoxyguanosine <=> Guanine. Deoxyguanosine + Orthophosphate <=> Guanine + 2-Deoxy-D-ribose 1-phosphate (R01969, EC 2.4.2.1). Catalysed by purine-nucleoside phosphorylase: TDSAC_1052.
GTP <=> dGTP. GTP + Formate <=> dGTP + CO2 + H2O (R11633, EC 1.1.98.6). Catalysed by ribonucleoside-triphosphate reductase (formate): TDSAC_0776.
Folinic acid <=> 5,10-Methenyltetrahydrofolate. ATP + Folinic acid + H+ <=> ADP + Orthophosphate + 5,10-Methenyltetrahydrofolate (R02301, EC 6.3.3.2). Catalysed by 5-formyltetrahydrofolate cyclo-ligase: TDSAC_0950.
Tetrahydrofolate <=> 10-Formyltetrahydrofolate. L-Methionyl-tRNA + 10-Formyltetrahydrofolate <=> Tetrahydrofolate + N-Formylmethionyl-tRNA (R03940, EC 2.1.2.9). Catalysed by methionyl-tRNA formyltransferase: TDSAC_0850.
Tetrahydrofolate <=> 5,10-Methenyltetrahydrofolate. 5'-Phosphoribosylglycinamide + 5,10-Methenyltetrahydrofolate + H2O <=> 5'-Phosphoribosyl-N-formylglycinamide + Tetrahydrofolate (R04326, EC 2.1.2.2). Catalysed by phosphoribosylglycinamide formyltransferase 1: TDSAC_0590.
Hydrogen sulfide <=> Thiosulfate. Thiosulfate + Menaquinol <=> Sulfite + Hydrogen sulfide + Menaquinone (R10149, EC 1.8.5.5). Catalysed by thiosulfate reductase / polysulfide reductase chain A: TDSAC_1714.
Adenosine <=> Adenine. Adenosine + Orthophosphate <=> Adenine + alpha-D-Ribose 1-phosphate (R01561, EC 2.4.2.1). Catalysed by purine-nucleoside phosphorylase: TDSAC_1052; purine-nucleoside/S-methyl-5'-thioadenosine phosphorylase / adenosine deaminase: TDSAC_0856.
ATP <=> AMP. ATP + H2O <=> AMP + Diphosphate (R00087, EC 3.6.1.9). Catalysed by nucleoside triphosphate diphosphatase: TDSAC_0458.
3',5'-Cyclic AMP <=> AMP. 3',5'-Cyclic AMP + H2O <=> AMP (R00191, EC 3.1.4.53). Catalysed by 3',5'-cyclic-AMP phosphodiesterase: TDSAC_1029.
dATP <=> dADP. dATP + Pyruvate <=> dADP + Phosphoenolpyruvate (R01138, EC 2.7.1.40). Catalysed by pyruvate kinase: TDSAC_1194.
dADP <=> dAMP. ATP + dAMP <=> ADP + dADP (R01547, EC 2.7.4.3). Catalysed by adenylate kinase: TDSAC_1574.
dAMP <=> Deoxyadenosine. dAMP + H2O <=> Deoxyadenosine + Orthophosphate (R02088, EC 3.1.3.5). Catalysed by 5'/3'-nucleotidase: TDSAC_1228.
Deoxyadenosine <=> Adenine. Deoxyadenosine + Orthophosphate <=> Adenine + 2-Deoxy-D-ribose 1-phosphate (R02557, EC 2.4.2.1). Catalysed by purine-nucleoside phosphorylase: TDSAC_1052.
ATP <=> dATP. ATP + Formate <=> dATP + CO2 + H2O (R11634, EC 1.1.98.6). Catalysed by ribonucleoside-triphosphate reductase (formate): TDSAC_0776.
IMP <=> Inosine. ATP + Inosine <=> ADP + IMP (R01131, EC 2.7.1.73). Catalysed by nucleoside kinase: TDSAC_0711.
Hypoxanthine <=> Deoxyinosine. Deoxyinosine + Orthophosphate <=> Hypoxanthine + 2-Deoxy-D-ribose 1-phosphate (R02748, EC 2.4.2.1). Catalysed by purine-nucleoside phosphorylase: TDSAC_1052.
IMP <=> Hypoxanthine. IMP + Diphosphate <=> Hypoxanthine + 5-Phospho-alpha-D-ribose 1-diphosphate (R01132, EC 2.4.2.8). Catalysed by hypoxanthine phosphoribosyltransferase: TDSAC_0701.
Dimethylallyl diphosphate <=> tRNA containing 6-isopentenyladenosine. Dimethylallyl diphosphate + tRNA adenine <=> Diphosphate + tRNA containing 6-isopentenyladenosine (R01122, EC 2.5.1.75). Catalysed by tRNA dimethylallyltransferase: TDSAC_1174.
2-Oxobutanoate <=> Propanoyl-CoA. 2 Oxidized ferredoxin + 2-Oxobutanoate + CoA <=> 2 Reduced ferredoxin + Propanoyl-CoA + CO2 + 2 H+ (R01199, EC 1.2.7.1). Catalysed by pyruvate ferredoxin oxidoreductase alpha subunit: TDSAC_0471; pyruvate ferredoxin oxidoreductase beta subunit: TDSAC_0472; pyruvate ferredoxin oxidoreductase delta subunit: TDSAC_0470; pyruvate ferredoxin oxidoreductase gamma subunit: TDSAC_0469.
D-Fructose 1-phosphate <=> Glycerone phosphate. D-Fructose 1-phosphate <=> Glycerone phosphate + D-Glyceraldehyde (R02568, EC 4.1.2.13). Catalysed by fructose 1,6-bisphosphate aldolase/phosphatase: TDSAC_0449; fructose-bisphosphate aldolase, class II: TDSAC_1156.
beta-D-Glucose <=> beta-D-Glucose 6-phosphate. ATP + beta-D-Glucose <=> ADP + beta-D-Glucose 6-phosphate (R01600, EC 2.7.1.2). Catalysed by glucokinase: TDSAC_1376.
